Valine, leucine and isoleucine biosynthesis in Alteromonas macleodii
Subsystem of GEM-MIT1002_Prokka_SEED_model (C-CoMP-STC/GEM-mit1002), a genome-scale metabolic model of Alteromonas macleodii. It holds 14 reactions and 10 genes.
The model file names no subsystems; reactions are grouped by the subsystem or pathway that their identifiers have in BiGG, VMH, KEGG or MetaCyc, so a group may be only a fragment of its pathway.

- H2O + Acetyl-CoA + 3-Methyl-2-oxobutanoate -> CoA + H+ + 2-Isopropylmalate in the cytosol_0. acetyl CoA 3 methyl 2 oxobutanoate C acetyltransferase thioester hydrolysing carboxymethyl forming (EC 2.3.3.13, 4.1.3.12), encoded by MIT1002_00949.
- 2-Isopropylmalate <-> H2O + 2-Isopropylmaleate in the cytosol_0. 2-Isopropylmalate hydro-lyase (EC 4.2.1.33), encoded by MIT1002_00947 or MIT1002_00946.
- 3-Isopropylmalate <-> H2O + 2-Isopropylmaleate in the cytosol_0. 3-Isopropylmalate hydro-lyase (EC 4.2.1.33), encoded by MIT1002_00947 or MIT1002_00946.
- NADP + 2,3-Dihydroxy-3-methylvalerate <-> NADPH + H+ + (R)-3-Hydroxy-3-methyl-2-oxopentanoate in the cytosol_0. 2 3 Dihydroxy 3 methylpentanoate NADP plus oxidoreductase isomerizing (EC 1.1.1.86), encoded by MIT1002_04045.
- 2-Aceto-2-hydroxybutanoate <-> (R)-3-Hydroxy-3-methyl-2-oxopentanoate in the cytosol_0. (S)-2-Aceto-2-hydroxybutanoate:NADP+ oxidoreductase (isomerizing) (EC 1.1.1.86, 5.4.99.3), encoded by MIT1002_04045.
- NAD + 3-Isopropylmalate <-> NADH + H+ + 2-isopropyl-3-oxosuccinate in the cytosol_0. 3-Isopropylmalate:NAD+ oxidoreductase (EC 1.1.1.85), encoded by MIT1002_00948.
- H+ + 2-isopropyl-3-oxosuccinate -> CO2 + 4MOP in the cytosol_0. 2-Oxo-4-methyl-3-carboxypentanoate decarboxylation, encoded by unknown gene.
- H2O + NAD + L-Isoleucine <-> NADH + NH3 + H+ + 3MOP in the cytosol_0. L-Isoleucine:NAD+ oxidoreductase(deaminating) (EC 1.4.1.9), encoded by MIT1002_01151.
- 2,3-Dihydroxy-3-methylvalerate -> H2O + 3MOP in the cytosol_0. 2 3 Dihydroxy 3 methylpentanoate hydro lyase (EC 4.2.1.9), encoded by MIT1002_04041.
- NADH + CO2 + 2-Oxobutyrate <-> NAD + D-erythro-3-Methylmalate in the cytosol_0. 2R 3S 3 methylmalate NAD plus oxidoreductase (EC 1.1.1.85), encoded by MIT1002_00948.
- NADP + 2,3-Dihydroxy-isovalerate <-> NADPH + H+ + 2-Oxo-3-hydroxyisovalerate in the cytosol_0. 2 3 Dihydroxy 3 methylbutanoate NADP plus oxidoreductase isomerizing (EC 1.1.1.86), encoded by MIT1002_04045.
- (2S)-2-hydroxy-2-methyl-3-oxobutanoate <-> 2-Oxo-3-hydroxyisovalerate in the cytosol_0. (S)-2-Acetolactate methylmutase (EC 1.1.1.86, 5.4.99.3), encoded by MIT1002_04045.
- Pyruvate + H+ + 2-Oxobutyrate -> CO2 + 2-Aceto-2-hydroxybutanoate in the cytosol_0. pyruvate 2 oxobutanoate acetaldehydetransferase decarboxylating (EC 2.2.1.6), encoded by MIT1002_00504 or MIT1002_00503 or MIT1002_03780.
- 2 Pyruvate + H+ -> CO2 + (2S)-2-hydroxy-2-methyl-3-oxobutanoate in the cytosol_0. pyruvate pyruvate acetaldehydetransferase decarboxylating (EC 2.2.1.6, 4.1.3.18), encoded by MIT1002_03780 or MIT1002_00503 or MIT1002_00504.

Genes: MIT1002_00949, MIT1002_04045, MIT1002_00947, MIT1002_00946, MIT1002_00948, MIT1002_01151, MIT1002_04041, MIT1002_00504, MIT1002_00503, MIT1002_03780